Inositol phosphate metabolism in Bacillus amyloliquefaciens subsp. plantarum AS43.3
Subsystem of Path2Models BMID000000142690, a genome-scale metabolic model of Bacillus amyloliquefaciens subsp. plantarum AS43.3. It holds 15 reactions and 12 genes.
The model assigns no subsystems; reactions are grouped by the KEGG pathway of their KEGG reaction, so a group may be only a fragment of its pathway. Arrows are two-way because the pipeline did not curate directions.

reaction | equation | compartment | EC | gene rule | PMID
MNXR5115_i: D-glyceraldehyde-3-phosphate aldose-ketose-isomerase | glycerone phosphate ⇌ D-glyceraldehyde 3-phosphate | intracellular | 5.3.1.1 | B938_16025 | -
MNXR3546_i: 1D-myo-Inositol 3-phosphate phosphohydrolase | H2O + 1D-myo-inositol 3-phosphate(2-) ⇌ myo-inositol + phosphate | intracellular | 3.1.3.25 | B938_00820 or B938_07565 | -
MNXR3109_i: myo-Inositol:NAD+ 2-oxidoreductase | H(+) + NADH(2-) + 2,4,6/3,5-pentahydroxycyclohexanone ⇌ myo-inositol + NAD(+) | intracellular | 1.1.1.18 | B938_18830 | -
MNXR3547_i: 1D-myo-Inositol 4-phosphate phosphohydrolase | H2O + 1D-myo-inositol 4-phosphate(2-) ⇌ myo-inositol + phosphate | intracellular | 3.1.3.25 | B938_00820 or B938_07565 | -
MNXR3542_i: 1D-myo-Inositol 1-phosphate phosphohydrolase | H2O + 1D-myo-inositol 1-phosphate(2-) ⇌ myo-inositol + phosphate | intracellular | 3.1.3.25 | B938_00820 or B938_07565 | -
MNXR3607_i: 3-Oxopropanoate:NAD+ oxidoreductase (decarboxylating, CoA-acetylating) | CoA + 3-oxopropanoate + NAD(+) ⇌ NADH(2-) + CO(2) + acetyl-CoA(4-) | intracellular | 1.2.1.-, 1.2.1.18, 1.2.1.27 | B938_18860 | -
MNXR5704_i: 3-Oxopropanoate:NADP+ oxidoreductase (decarboxylating, CoA-acetylating) | CO(2) + acetyl-CoA(4-) + NADPH ⇌ CoA + 3-oxopropanoate + NADP(+) | intracellular | 1.2.1.-, 1.2.1.18 | B938_18860 | -
MNXR7164_i: 2-Deoxy-5-keto-D-gluconic acid 6-phosphate Dihydroxyacetone phosphate-lyase | 3-oxopropanoate + glycerone phosphate ⇌ 6-phosphonato-5-dehydro-2-deoxy-D-gluconate(3-) | intracellular | 4.1.2.13, 4.1.2.29 | B938_18815 | -
MNXR8291_i: ATP:5-dehydro-2-deoxy-D-gluconate 6-phosphotransferase | H(+) + 6-phosphonato-5-dehydro-2-deoxy-D-gluconate(3-) + ADP ⇌ 5-dehydro-2-deoxy-D-gluconate + ATP | intracellular | 2.7.1.92 | B938_18850 | -
MNXR18179_i: 5-Deoxy-glucuranate isomerase | 5-dehydro-2-deoxy-D-gluconate ⇌ 5-deoxy-D-glucuronate | intracellular | 5.3.1.-, 5.3.1.n1 | B938_18855 | -
MNXR60863_i: 3D-(3,5/4)-Trihydroxycyclohexane-1,2-dione acylhydrolase (decyclizing) | H(+) + 3D-3,5/4-trihydroxycyclohexane-1,2-dione + H2O ⇌ H(+) + 5-deoxy-D-glucuronate | intracellular | 3.7.1.-, 3.7.1.n2 | B938_18845 | -
MNXR36685_i: D-chiro-inositol:NAD+ oxidoreductase | H(+) + NADH(2-) + 2D-2,3,5/4,6-pentahydroxycyclohexanone ⇌ 1D-chiro-inositol + NAD(+) | intracellular | 1.1.1.18, 1.1.1.n6 | B938_18830 | -
MNXR6355_i: myo-Inositol-hexakisphosphate 3-phosphohydrolase | H2O + 1D-myo-inositol hexakisphosphate ⇌ 1D-myo-inositol 1,2,4,5,6-pentakisphosphate(10-) + phosphate | intracellular | 3.1.3.62, 3.1.3.8 | B938_10180 | -
MNXR57735_i: 2,4,6/3,5-Pentahydroxycyclohexanone hydro-lyase | H(+) + 3D-3,5/4-trihydroxycyclohexane-1,2-dione + H2O ⇌ 2,4,6/3,5-pentahydroxycyclohexanone | intracellular | 4.2.1.44 | B938_18840 | -
MNXR36686_i: R09952 | 2,4,6/3,5-pentahydroxycyclohexanone ⇌ 2D-2,3,5/4,6-pentahydroxycyclohexanone | intracellular | 5.3.99.-, 5.3.99.n1 | B938_18820 | -

Genes: B938_16025, B938_18860, B938_00820, B938_07565, B938_18830, B938_10180, B938_18840, B938_18845, B938_18855, B938_18850, B938_18815, B938_18820